One subsystem of AGORA2 Cutibacterium acnes HL037PA1, a genome-scale metabolic model of Cutibacterium acnes HL037PA1, version 2.01: 4 reactions and 6 genes.

1. Diphosphomevalonate Decarboxylase, Cytosol
   (R)-5-Diphosphomevalonate + ATP → ADP + CO2 + Isopentenyl diphosphate + phosphate  (cytosol)
   Genes: WP_002519989.1

2. Isopentenyl-Diphosphate D-Isomerase, EC 5.3.3.2
   Isopentenyl diphosphate ⇌ Dimethylallyl diphosphate  (cytosol)
   Genes: WP_002516279.1 or HMPREF9620_RS05720

3. (2E,6E)-farnesyl-diphosphate diphosphate-lyase(alpha-farnesene-forming)
   Farnesyl diphosphate ⇌ alpha-Farnesene + Diphosphate  (cytosol)
   Genes: WP_002544537.1 or HMPREF9620_RS01085

4. Mevalonate Kinase (ATP) Cytosol
   ATP + (R)-mevalonate → (R)-5-phosphonatomevalonate(3-) + ADP + H+  (cytosol)
   Genes: HMPREF9620_RS12220

Genes: WP_002519989.1, WP_002544537.1, HMPREF9620_RS01085, WP_002516279.1, HMPREF9620_RS05720, HMPREF9620_RS12220

Subsystem: Squalene and cholesterol synthesis